Nitrogen metabolism in Rappaport israeli
Subsystem of 1839807.4 (emmamglass/ProbioticsAndWomensHealth), a genome-scale metabolic model of Rappaport israeli. It holds 7 reactions and 10 genes.
The model file names no subsystems; reactions are grouped by the subsystem or pathway that their identifiers have in BiGG, VMH, KEGG or MetaCyc, so a group may be only a fragment of its pathway.
Identifiers like chj:NCTC10426_02106 are KEGG genes, often of other species, which seem to stand in for this genome's matching genes.

reaction | equation | compartment | EC | gene rule | PMID
rxn01016_c: ATP:carbamate phosphotransferase | Carbamate + ATP <=> ADP + Carbamoylphosphate | cytosol | 2.7.2.2 | chj:NCTC10426_02106 or chj:NCTC10426_02049 or haxi:HAALTHF_04080n | -
rxn06874_c: reduced ferredoxin:dinitrogen oxidoreductase (ATP-hydrolysing) | N2 + 8 Reducedferredoxin + 16 H2O + 16 ATP <=> 8 Oxidizedferredoxin + H2 + 16 ADP + 16 Phosphate + 2 NH3 + 6 H+ | cytosol | 1.18.6.1 | mhor:MSHOH_0705 | -
rxn14250_c: ethylnitronate:oxygen 2-oxidoreductase (nitrite-forming) | Ethylnitronate + O2 + H+ + FMNH2 <=> H2O + FMN + Acetaldehyde + Nitrite | cytosol | 1.13.12.16 | chj:NCTC10426_02319 | -
rxn03978_c: ammonia:ferricytochrome-c oxidoreductase | 2 H2O + NH3 + 6 Cytochrome c3+ <=> Nitrite + 7 H+ + 6 Cytochrome c2+ | cytosol | 1.7.2.2 | cbra:A6J81_15195 or pfq:QQ39_17445 | -
rxn14028_c: ammonium-hydroxide:NADP+ oxidoreductase | 3 NADH + 4 H+ + Nitrite => NH4OH + H2O + 3 NAD | cytosol | 1.7.1.4 | amed:B224_5123 or aprs:BI364_15200 | -
rxn35316_c: Nitrite Reductase (No-Forming) | H+ + Nitrite + Cytochrome c2+ <=> NO + H2O + Cytochrome c3+ | cytosol | 1.7.2.1 | chj:NCTC10426_00586 | -
rxn05890_c: Nitric-Oxide:Oxidized Azurin Oxidoreductase | Oxidized azurin + H2O + NO <=> Reduced azurin + H+ + Nitrite | cytosol | 1.7.2.1 | chj:NCTC10426_00586 | -

Genes: cbra:A6J81_15195, pfq:QQ39_17445, amed:B224_5123, aprs:BI364_15200, chj:NCTC10426_00586, chj:NCTC10426_02106, chj:NCTC10426_02049, haxi:HAALTHF_04080n, mhor:MSHOH_0705, chj:NCTC10426_02319